One subsystem of Phenylobacterium-zucineum (paromita98/RECONSTRUCTION-OF-GENOME-SCALE-METABOLIC-MODEL), a genome-scale metabolic model of Phenylobacterium zucineum: 5 reactions.

reaction | equation | compartment | EC | gene rule | PMID
D-Glucono-1,5-lactone lactonohydrolase | H2O + Gluconolactone → H+ + GLCN | cytosol | 3.1.1.17 | - | -
L-Arabinono-1,5-lactone lactonohydrolase | H2O + L-Arabinono-1,5-lactone → H+ + L-Arabinonate | cytosol | 3.1.1.17 | - | -
L-Gulono-1,4-lactone lactonohydrolase | H2O + L-Gulonolactone ⇌ H+ + Gulonate | cytosol | 3.1.1.17 | - | -
epsilon-Caprolactone lactonohydrolase | H2O + 2-Oxepanone → H+ + 6-Hydroxyhexanoate | cytosol | 3.1.1.17 | - | -
L-Dehydroascorbate lactonohydrolase | H2O + Dehydroascorbate → 2,3-Dioxo-L-gulonate | cytosol | 3.1.1.17 | - | -

Subsystem: L-ascorbate biosynthesis IV (animals, D-glucuronate pathway)